One subsystem of ecHuman-GEM-basic (HanhanXioyoge/ECOMAP), a genome-scale metabolic model of Homo sapiens: 5700 reactions and 648 genes (part 5 of 25).
The model file names no subsystems; reactions are grouped by the subsystem or pathway that their identifiers have in BiGG, VMH, KEGG or MetaCyc, so a group may be only a fragment of its pathway.

760. (reversible)
   HCO3- [extracellular] + S-glutathionyl-ethacrynic acid [extracellular] + sulfoglycolithocholate [cytosol] -> HCO3- [cytosol] + S-glutathionyl-ethacrynic acid [cytosol] + sulfoglycolithocholate [extracellular]
   Genes: SLCO1A2 and SLCO1B3

761. MAR06070
   HCO3- [cytosol] + lithocholate [extracellular] + S-glutathionyl-ethacrynic acid [cytosol] -> HCO3- [extracellular] + lithocholate [cytosol] + S-glutathionyl-ethacrynic acid [extracellular]
   Genes: SLCO1A2 and SLCO1B3

762. (reversible)
   HCO3- [extracellular] + S-glutathionyl-2-4-dinitrobenzene [extracellular] + sulfotaurolithocholate [cytosol] -> HCO3- [cytosol] + S-glutathionyl-2-4-dinitrobenzene [cytosol] + sulfotaurolithocholate [extracellular]
   Genes: SLCO1A2 and SLCO1B3

763. MAR06072
   HCO3- [cytosol] + S-glutathionyl-2-4-dinitrobenzene [cytosol] + taurolithocholate [extracellular] -> HCO3- [extracellular] + S-glutathionyl-2-4-dinitrobenzene [extracellular] + taurolithocholate [cytosol]
   Genes: SLCO1A2 and SLCO1B3

764. (reversible)
   HCO3- [extracellular] + S-glutathionyl-ethacrynic acid [extracellular] + sulfotaurolithocholate [cytosol] -> HCO3- [cytosol] + S-glutathionyl-ethacrynic acid [cytosol] + sulfotaurolithocholate [extracellular]
   Genes: SLCO1A2 and SLCO1B3

765. MAR06073
   HCO3- [cytosol] + S-glutathionyl-ethacrynic acid [cytosol] + taurolithocholate [extracellular] -> HCO3- [extracellular] + S-glutathionyl-ethacrynic acid [extracellular] + taurolithocholate [cytosol]
   Genes: SLCO1A2 and SLCO1B3

766. (reversible)
   HCO3- [extracellular] + S-glutathionyl-2-4-dinitrobenzene [extracellular] + sulfochenodeoxycholate [cytosol] -> HCO3- [cytosol] + S-glutathionyl-2-4-dinitrobenzene [cytosol] + sulfochenodeoxycholate [extracellular]
   Genes: SLCO1A2 and SLCO1B3

767. MAR06078
   HCO3- [cytosol] + S-glutathionyl-2-4-dinitrobenzene [cytosol] + ursodeoxycholate [extracellular] -> HCO3- [extracellular] + S-glutathionyl-2-4-dinitrobenzene [extracellular] + ursodeoxycholate [cytosol]
   Genes: SLCO1A2 and SLCO1B3

768. (reversible)
   HCO3- [extracellular] + S-glutathionyl-ethacrynic acid [extracellular] + sulfochenodeoxycholate [cytosol] -> HCO3- [cytosol] + S-glutathionyl-ethacrynic acid [cytosol] + sulfochenodeoxycholate [extracellular]
   Genes: SLCO1A2 and SLCO1B3

769. MAR06079
   HCO3- [cytosol] + S-glutathionyl-ethacrynic acid [cytosol] + ursodeoxycholate [extracellular] -> HCO3- [extracellular] + S-glutathionyl-ethacrynic acid [extracellular] + ursodeoxycholate [cytosol]
   Genes: SLCO1A2 and SLCO1B3

770. (reversible)
   GSH [extracellular] + HCO3- [extracellular] + thromboxane B2 [cytosol] -> GSH [cytosol] + HCO3- [cytosol] + thromboxane B2 [extracellular]
   Genes: SLCO1B1

771. MAR06100
   GSH [cytosol] + HCO3- [cytosol] + reverse triiodthyronine [extracellular] -> GSH [extracellular] + HCO3- [extracellular] + reverse triiodthyronine [cytosol]
   Genes: SLCO1A2 and SLCO1B3

772. (reversible)
   GSH [extracellular] + HCO3- [extracellular] + leukotriene E4 [cytosol] -> GSH [cytosol] + HCO3- [cytosol] + leukotriene E4 [extracellular]
   Genes: SLCO1B1

773. MAR06102
   GSH [cytosol] + HCO3- [cytosol] + prostaglandin E2 [extracellular] -> GSH [extracellular] + HCO3- [extracellular] + prostaglandin E2 [cytosol]
   Genes: SLCO1A2 and SLCO1B3

774. (reversible)
   bilirubin-monoglucuronoside [cytosol] + GSH [extracellular] + HCO3- [extracellular] -> bilirubin-monoglucuronoside [extracellular] + GSH [cytosol] + HCO3- [cytosol]
   Genes: SLCO1B1

775. MAR06107
   bilirubin-monoglucuronoside [extracellular] + GSH [cytosol] + HCO3- [cytosol] -> bilirubin-monoglucuronoside [cytosol] + GSH [extracellular] + HCO3- [extracellular]
   Genes: SLCO1B1

776. Glucuronidated Compound Transport
   bilirubin-monoglucuronoside [cytosol] <-> bilirubin-monoglucuronoside [endoplasmic reticulum]

777. MAR01897
   ATP [endoplasmic reticulum] + bilirubin-monoglucuronoside [endoplasmic reticulum] + H2O [endoplasmic reticulum] -> ADP [endoplasmic reticulum] + bilirubin-monoglucuronoside [extracellular] + H+ [endoplasmic reticulum] + Pi [endoplasmic reticulum]
   Genes: ABCC2 or ABCC1

778. MAR06160
   bilirubin-monoglucuronoside [extracellular] + glutathionyl-leukotriene C4 [cytosol] + HCO3- [cytosol] -> bilirubin-monoglucuronoside [cytosol] + glutathionyl-leukotriene C4 [extracellular] + HCO3- [extracellular]
   Genes: SLCO1B1

779. (reversible)
   bilirubin-monoglucuronoside [cytosol] + glutathionyl-leukotriene C4 [extracellular] + HCO3- [extracellular] -> bilirubin-monoglucuronoside [extracellular] + glutathionyl-leukotriene C4 [cytosol] + HCO3- [cytosol]
   Genes: SLCO1B1

780. MAR06161
   bilirubin-monoglucuronoside [extracellular] + HCO3- [cytosol] + S-glutathionyl-2-4-dinitrobenzene [cytosol] -> bilirubin-monoglucuronoside [cytosol] + HCO3- [extracellular] + S-glutathionyl-2-4-dinitrobenzene [extracellular]
   Genes: SLCO1B1

781. (reversible)
   bilirubin-monoglucuronoside [cytosol] + HCO3- [extracellular] + S-glutathionyl-2-4-dinitrobenzene [extracellular] -> bilirubin-monoglucuronoside [extracellular] + HCO3- [cytosol] + S-glutathionyl-2-4-dinitrobenzene [cytosol]
   Genes: SLCO1B1

782. MAR06162
   bilirubin-monoglucuronoside [extracellular] + HCO3- [cytosol] + S-glutathionyl-ethacrynic acid [cytosol] -> bilirubin-monoglucuronoside [cytosol] + HCO3- [extracellular] + S-glutathionyl-ethacrynic acid [extracellular]
   Genes: SLCO1B1

783. (reversible)
   bilirubin-monoglucuronoside [cytosol] + HCO3- [extracellular] + S-glutathionyl-ethacrynic acid [extracellular] -> bilirubin-monoglucuronoside [extracellular] + HCO3- [cytosol] + S-glutathionyl-ethacrynic acid [cytosol]
   Genes: SLCO1B1

784. MAR06258
   bilirubin-monoglucuronoside [cytosol] <-> bilirubin-monoglucuronoside [extracellular]
   Genes: SLC22A10

785. MAR08632
   bilirubin-monoglucuronoside [extracellular] + HCO3- [cytosol] -> bilirubin-monoglucuronoside [cytosol] + HCO3- [extracellular]
   Genes: SLCO1B3 or SLCO1B1

786. MAR08633
   ATP [cytosol] + bilirubin-monoglucuronoside [cytosol] + H2O [cytosol] -> ADP [cytosol] + bilirubin-monoglucuronoside [extracellular] + H+ [cytosol] + Pi [cytosol]
   Genes: ABCC1

787. (reversible)
   HCO3- [extracellular] + S-glutathionyl-2-4-dinitrobenzene [extracellular] + thyroxine [cytosol] -> HCO3- [cytosol] + S-glutathionyl-2-4-dinitrobenzene [cytosol] + thyroxine [extracellular]
   Genes: SLCO1A2 and SLCO1B3

788. MAR06081
   HCO3- [cytosol] + S-glutathionyl-2-4-dinitrobenzene [cytosol] + tauroursodeoxycholate [extracellular] -> HCO3- [extracellular] + S-glutathionyl-2-4-dinitrobenzene [extracellular] + tauroursodeoxycholate [cytosol]
   Genes: SLCO1A2 and SLCO1B3

789. (reversible)
   HCO3- [extracellular] + S-glutathionyl-ethacrynic acid [extracellular] + thyroxine [cytosol] -> HCO3- [cytosol] + S-glutathionyl-ethacrynic acid [cytosol] + thyroxine [extracellular]
   Genes: SLCO1A2 and SLCO1B3

790. MAR06082
   HCO3- [cytosol] + S-glutathionyl-ethacrynic acid [cytosol] + tauroursodeoxycholate [extracellular] -> HCO3- [extracellular] + S-glutathionyl-ethacrynic acid [extracellular] + tauroursodeoxycholate [cytosol]
   Genes: SLCO1A2 and SLCO1B3

791. (reversible)
   HCO3- [extracellular] + S-glutathionyl-2-4-dinitrobenzene [extracellular] + triiodothyronine [cytosol] -> HCO3- [cytosol] + S-glutathionyl-2-4-dinitrobenzene [cytosol] + triiodothyronine [extracellular]
   Genes: SLCO1A2 and SLCO1B3

792. MAR06087
   HCO3- [cytosol] + S-glutathionyl-2-4-dinitrobenzene [cytosol] + sulfoglycolithocholate [extracellular] -> HCO3- [extracellular] + S-glutathionyl-2-4-dinitrobenzene [extracellular] + sulfoglycolithocholate [cytosol]
   Genes: SLCO1A2 and SLCO1B3

793. (reversible)
   HCO3- [extracellular] + S-glutathionyl-ethacrynic acid [extracellular] + triiodothyronine [cytosol] -> HCO3- [cytosol] + S-glutathionyl-ethacrynic acid [cytosol] + triiodothyronine [extracellular]
   Genes: SLCO1A2 and SLCO1B3

794. MAR06088
   HCO3- [cytosol] + S-glutathionyl-ethacrynic acid [cytosol] + sulfoglycolithocholate [extracellular] -> HCO3- [extracellular] + S-glutathionyl-ethacrynic acid [extracellular] + sulfoglycolithocholate [cytosol]
   Genes: SLCO1A2 and SLCO1B3

795. (reversible)
   HCO3- [extracellular] + reverse triiodthyronine [cytosol] + S-glutathionyl-2-4-dinitrobenzene [extracellular] -> HCO3- [cytosol] + reverse triiodthyronine [extracellular] + S-glutathionyl-2-4-dinitrobenzene [cytosol]
   Genes: SLCO1A2 and SLCO1B3

796. MAR06090
   HCO3- [cytosol] + S-glutathionyl-2-4-dinitrobenzene [cytosol] + sulfotaurolithocholate [extracellular] -> HCO3- [extracellular] + S-glutathionyl-2-4-dinitrobenzene [extracellular] + sulfotaurolithocholate [cytosol]
   Genes: SLCO1A2 and SLCO1B3

797. (reversible)
   HCO3- [extracellular] + reverse triiodthyronine [cytosol] + S-glutathionyl-ethacrynic acid [extracellular] -> HCO3- [cytosol] + reverse triiodthyronine [extracellular] + S-glutathionyl-ethacrynic acid [cytosol]
   Genes: SLCO1A2 and SLCO1B3

798. MAR06091
   HCO3- [cytosol] + S-glutathionyl-ethacrynic acid [cytosol] + sulfotaurolithocholate [extracellular] -> HCO3- [extracellular] + S-glutathionyl-ethacrynic acid [extracellular] + sulfotaurolithocholate [cytosol]
   Genes: SLCO1A2 and SLCO1B3

799. (reversible)
   HCO3- [extracellular] + prostaglandin E2 [cytosol] + S-glutathionyl-2-4-dinitrobenzene [extracellular] -> HCO3- [cytosol] + prostaglandin E2 [extracellular] + S-glutathionyl-2-4-dinitrobenzene [cytosol]
   Genes: SLCO1A2 and SLCO1B3

800. MAR06093
   HCO3- [cytosol] + S-glutathionyl-2-4-dinitrobenzene [cytosol] + sulfochenodeoxycholate [extracellular] -> HCO3- [extracellular] + S-glutathionyl-2-4-dinitrobenzene [extracellular] + sulfochenodeoxycholate [cytosol]
   Genes: SLCO1A2 and SLCO1B3

801. (reversible)
   HCO3- [extracellular] + prostaglandin E2 [cytosol] + S-glutathionyl-ethacrynic acid [extracellular] -> HCO3- [cytosol] + prostaglandin E2 [extracellular] + S-glutathionyl-ethacrynic acid [cytosol]
   Genes: SLCO1A2 and SLCO1B3

802. MAR06094
   HCO3- [cytosol] + S-glutathionyl-ethacrynic acid [cytosol] + sulfochenodeoxycholate [extracellular] -> HCO3- [extracellular] + S-glutathionyl-ethacrynic acid [extracellular] + sulfochenodeoxycholate [cytosol]
   Genes: SLCO1A2 and SLCO1B3

803. (reversible)
   glutathionyl-leukotriene C4 [extracellular] + HCO3- [extracellular] + leukotriene C4 [cytosol] -> glutathionyl-leukotriene C4 [cytosol] + HCO3- [cytosol] + leukotriene C4 [extracellular]
   Genes: SLCO1B1

804. MAR06114
   glutathionyl-leukotriene C4 [cytosol] + HCO3- [cytosol] + triiodothyronine [extracellular] -> glutathionyl-leukotriene C4 [extracellular] + HCO3- [extracellular] + triiodothyronine [cytosol]
   Genes: SLCO1A2 and SLCO1B3

805. (reversible)
   estrone 3-sulfate [cytosol] + glutathionyl-leukotriene C4 [extracellular] + HCO3- [extracellular] -> estrone 3-sulfate [extracellular] + glutathionyl-leukotriene C4 [cytosol] + HCO3- [cytosol]
   Genes: SLCO1B1

806. MAR06129
   estrone 3-sulfate [extracellular] + HCO3- [cytosol] -> estrone 3-sulfate [cytosol] + HCO3- [extracellular]
   Genes: SLCO1A2 or SLCO4A1 or SLCO1B3 or SLCO1B1 or SLCO2B1 or SLCO1C1 or SLCO3A1

807. (reversible)
   estrone 3-sulfate [cytosol] + HCO3- [extracellular] + S-glutathionyl-2-4-dinitrobenzene [extracellular] -> estrone 3-sulfate [extracellular] + HCO3- [cytosol] + S-glutathionyl-2-4-dinitrobenzene [cytosol]
   Genes: SLCO1B1

808. MAR06130
   estrone 3-sulfate [extracellular] + glutathionyl-leukotriene C4 [cytosol] + HCO3- [cytosol] -> estrone 3-sulfate [cytosol] + glutathionyl-leukotriene C4 [extracellular] + HCO3- [extracellular]
   Genes: SLCO1B1

809. (reversible)
   estrone 3-sulfate [cytosol] + HCO3- [extracellular] + S-glutathionyl-ethacrynic acid [extracellular] -> estrone 3-sulfate [extracellular] + HCO3- [cytosol] + S-glutathionyl-ethacrynic acid [cytosol]
   Genes: SLCO1B1

810. MAR06131
   estrone 3-sulfate [extracellular] + HCO3- [cytosol] + S-glutathionyl-2-4-dinitrobenzene [cytosol] -> estrone 3-sulfate [cytosol] + HCO3- [extracellular] + S-glutathionyl-2-4-dinitrobenzene [extracellular]
   Genes: SLCO1B1

811. MAR07944
   estrone 3-sulfate [cytosol] <-> estrone 3-sulfate [endoplasmic reticulum]

812. Estrone-Sulphate Transport by ABCa11
   ATP [cytosol] + estrone 3-sulfate [cytosol] + H2O [cytosol] -> ADP [cytosol] + estrone 3-sulfate [extracellular] + H+ [cytosol] + Pi [cytosol]
   Genes: ABCC11

813. MAR06132
   estrone 3-sulfate [extracellular] + HCO3- [cytosol] + S-glutathionyl-ethacrynic acid [cytosol] -> estrone 3-sulfate [cytosol] + HCO3- [extracellular] + S-glutathionyl-ethacrynic acid [extracellular]
   Genes: SLCO1B1

814. (reversible)
   HCO3- [extracellular] + leukotriene C4 [cytosol] + S-glutathionyl-2-4-dinitrobenzene [extracellular] -> HCO3- [cytosol] + leukotriene C4 [extracellular] + S-glutathionyl-2-4-dinitrobenzene [cytosol]
   Genes: SLCO1B1

815. MAR06096
   HCO3- [cytosol] + thyroxine [extracellular] -> HCO3- [extracellular] + thyroxine [cytosol]
   Genes: SLCO1A2 or SLCO4A1 or SLCO1B1 or SLCO1C1

816. (reversible)
   HCO3- [extracellular] + leukotriene C4 [cytosol] + S-glutathionyl-ethacrynic acid [extracellular] -> HCO3- [cytosol] + leukotriene C4 [extracellular] + S-glutathionyl-ethacrynic acid [cytosol]
   Genes: SLCO1B1

817. MAR06098
   HCO3- [cytosol] + triiodothyronine [extracellular] -> HCO3- [extracellular] + triiodothyronine [cytosol]
   Genes: SLCO1A2 or SLCO4A1 or SLCO1B3 or SLCO1B1 or SLCO1C1

818. (reversible)
   dehydroepiandrosterone sulfate [cytosol] + glutathionyl-leukotriene C4 [extracellular] + HCO3- [extracellular] -> dehydroepiandrosterone sulfate [extracellular] + glutathionyl-leukotriene C4 [cytosol] + HCO3- [cytosol]
   Genes: SLCO1B1

819. MAR06133
   dehydroepiandrosterone sulfate [extracellular] + glutathionyl-leukotriene C4 [cytosol] + HCO3- [cytosol] -> dehydroepiandrosterone sulfate [cytosol] + glutathionyl-leukotriene C4 [extracellular] + HCO3- [extracellular]
   Genes: SLCO1B1

820. (reversible)
   dehydroepiandrosterone sulfate [cytosol] + HCO3- [extracellular] + S-glutathionyl-2-4-dinitrobenzene [extracellular] -> dehydroepiandrosterone sulfate [extracellular] + HCO3- [cytosol] + S-glutathionyl-2-4-dinitrobenzene [cytosol]
   Genes: SLCO1B1

821. MAR06134
   dehydroepiandrosterone sulfate [extracellular] + HCO3- [cytosol] + S-glutathionyl-2-4-dinitrobenzene [cytosol] -> dehydroepiandrosterone sulfate [cytosol] + HCO3- [extracellular] + S-glutathionyl-2-4-dinitrobenzene [extracellular]
   Genes: SLCO1B1

822. (reversible)
   dehydroepiandrosterone sulfate [cytosol] + HCO3- [extracellular] + S-glutathionyl-ethacrynic acid [extracellular] -> dehydroepiandrosterone sulfate [extracellular] + HCO3- [cytosol] + S-glutathionyl-ethacrynic acid [cytosol]
   Genes: SLCO1B1

823. MAR06135
   dehydroepiandrosterone sulfate [extracellular] + HCO3- [cytosol] + S-glutathionyl-ethacrynic acid [cytosol] -> dehydroepiandrosterone sulfate [cytosol] + HCO3- [extracellular] + S-glutathionyl-ethacrynic acid [extracellular]
   Genes: SLCO1B1

824. MAR07951
   dehydroepiandrosterone sulfate [cytosol] <-> dehydroepiandrosterone sulfate [endoplasmic reticulum]

825. Dhea Transport by ABCa11
   ATP [cytosol] + dehydroepiandrosterone sulfate [cytosol] + H2O [cytosol] -> ADP [cytosol] + dehydroepiandrosterone sulfate [extracellular] + H+ [cytosol] + Pi [cytosol]
   Genes: ABCC11

826. MAR06249
   dehydroepiandrosterone sulfate [extracellular] -> dehydroepiandrosterone sulfate [cytosol]
   Genes: ABCC11 or SLCO2B1

827. MAR08847
   dehydroepiandrosterone sulfate [extracellular] + HCO3- [cytosol] -> dehydroepiandrosterone sulfate [cytosol] + HCO3- [extracellular]
   Genes: SLCO1A2 or SLCO1B3 or SLCO1B1 or SLCO2B1

828. (reversible)
   glutathionyl-leukotriene C4 [extracellular] + HCO3- [extracellular] + LTD4 [cytosol] -> glutathionyl-leukotriene C4 [cytosol] + HCO3- [cytosol] + LTD4 [extracellular]
   Genes: SLCO1B1

829. MAR06117
   glutathionyl-leukotriene C4 [cytosol] + HCO3- [cytosol] + reverse triiodthyronine [extracellular] -> glutathionyl-leukotriene C4 [extracellular] + HCO3- [extracellular] + reverse triiodthyronine [cytosol]
   Genes: SLCO1A2 and SLCO1B3

830. MAR06142
   20-hydroxy-arachidonate [cytosol] + glutathionyl-leukotriene C4 [extracellular] + HCO3- [extracellular] -> 20-hydroxy-arachidonate [extracellular] + glutathionyl-leukotriene C4 [cytosol] + HCO3- [cytosol]
   Genes: SLCO1B1

831. (reversible)
   20-hydroxy-arachidonate [extracellular] + glutathionyl-leukotriene C4 [cytosol] + HCO3- [cytosol] -> 20-hydroxy-arachidonate [cytosol] + glutathionyl-leukotriene C4 [extracellular] + HCO3- [extracellular]
   Genes: SLCO1B1

832. MAR06143
   20-hydroxy-arachidonate [cytosol] + HCO3- [extracellular] + S-glutathionyl-2-4-dinitrobenzene [extracellular] -> 20-hydroxy-arachidonate [extracellular] + HCO3- [cytosol] + S-glutathionyl-2-4-dinitrobenzene [cytosol]
   Genes: SLCO1B1

833. (reversible)
   20-hydroxy-arachidonate [extracellular] + HCO3- [cytosol] + S-glutathionyl-2-4-dinitrobenzene [cytosol] -> 20-hydroxy-arachidonate [cytosol] + HCO3- [extracellular] + S-glutathionyl-2-4-dinitrobenzene [extracellular]
   Genes: SLCO1B1

834. MAR06144
   20-hydroxy-arachidonate [cytosol] + HCO3- [extracellular] + S-glutathionyl-ethacrynic acid [extracellular] -> 20-hydroxy-arachidonate [extracellular] + HCO3- [cytosol] + S-glutathionyl-ethacrynic acid [cytosol]
   Genes: SLCO1B1

835. (reversible)
   20-hydroxy-arachidonate [extracellular] + HCO3- [cytosol] + S-glutathionyl-ethacrynic acid [cytosol] -> 20-hydroxy-arachidonate [cytosol] + HCO3- [extracellular] + S-glutathionyl-ethacrynic acid [extracellular]
   Genes: SLCO1B1

836. MAR06220
   20-hydroxy-arachidonate [cytosol] + GSH [extracellular] + HCO3- [extracellular] -> 20-hydroxy-arachidonate [extracellular] + GSH [cytosol] + HCO3- [cytosol]
   Genes: SLCO2A1

837. (reversible)
   20-hydroxy-arachidonate [extracellular] + GSH [cytosol] + HCO3- [cytosol] -> 20-hydroxy-arachidonate [cytosol] + GSH [extracellular] + HCO3- [extracellular]
   Genes: SLCO2A1

838. MAR06252
   20-hydroxy-arachidonate [cytosol] <-> 20-hydroxy-arachidonate [extracellular]

839. (reversible)
   GSH [extracellular] + HCO3- [extracellular] + noradrenaline [cytosol] -> GSH [cytosol] + HCO3- [cytosol] + noradrenaline [extracellular]
   Genes: SLCO1A2 and SLCO1B3

840. MAR06103
   GSH [cytosol] + HCO3- [cytosol] + leukotriene C4 [extracellular] -> GSH [extracellular] + HCO3- [extracellular] + leukotriene C4 [cytosol]
   Genes: SLCO1B1

841. (reversible)
   GSH [extracellular] + HCO3- [extracellular] + serotonin [cytosol] -> GSH [cytosol] + HCO3- [cytosol] + serotonin [extracellular]
   Genes: SLCO1A2 and SLCO1B3

842. MAR06105
   GSH [cytosol] + HCO3- [cytosol] + thromboxane B2 [extracellular] -> GSH [extracellular] + HCO3- [extracellular] + thromboxane B2 [cytosol]
   Genes: SLCO1B1

843. (reversible)
   GSH [extracellular] + HCO3- [extracellular] + LTD4 [cytosol] -> GSH [cytosol] + HCO3- [cytosol] + LTD4 [extracellular]
   Genes: SLCO2A1

844. MAR06106
   GSH [cytosol] + HCO3- [cytosol] + leukotriene E4 [extracellular] -> GSH [extracellular] + HCO3- [extracellular] + leukotriene E4 [cytosol]
   Genes: SLCO1B1

845. (reversible)
   GSH [extracellular] + HCO3- [extracellular] + leukotriene A4 [cytosol] -> GSH [cytosol] + HCO3- [cytosol] + leukotriene A4 [extracellular]
   Genes: SLCO2A1

846. MAR06214
   GSH [cytosol] + HCO3- [cytosol] + noradrenaline [extracellular] -> GSH [extracellular] + HCO3- [extracellular] + noradrenaline [cytosol]
   Genes: SLCO1A2 and SLCO1B3

847. (reversible)
   GSH [extracellular] + HCO3- [extracellular] + leukotriene B4 [cytosol] -> GSH [cytosol] + HCO3- [cytosol] + leukotriene B4 [extracellular]
   Genes: SLCO2A1

848. MAR06215
   GSH [cytosol] + HCO3- [cytosol] + serotonin [extracellular] -> GSH [extracellular] + HCO3- [extracellular] + serotonin [cytosol]
   Genes: SLCO1A2 and SLCO1B3

849. (reversible)
   GSH [extracellular] + HCO3- [extracellular] + leukotriene F4 [cytosol] -> GSH [cytosol] + HCO3- [cytosol] + leukotriene F4 [extracellular]
   Genes: SLCO2A1

850. MAR06219
   GSH [cytosol] + HCO3- [cytosol] + LTD4 [extracellular] -> GSH [extracellular] + HCO3- [extracellular] + LTD4 [cytosol]
   Genes: SLCO2A1

851. (reversible)
   GSH [extracellular] + HCO3- [extracellular] + prostaglandin A1 [cytosol] -> GSH [cytosol] + HCO3- [cytosol] + prostaglandin A1 [extracellular]
   Genes: SLCO2A1

852. MAR06221
   GSH [cytosol] + HCO3- [cytosol] + leukotriene A4 [extracellular] -> GSH [extracellular] + HCO3- [extracellular] + leukotriene A4 [cytosol]
   Genes: SLCO2A1

853. (reversible)
   GSH [extracellular] + HCO3- [extracellular] + prostaglandin A2 [cytosol] -> GSH [cytosol] + HCO3- [cytosol] + prostaglandin A2 [extracellular]
   Genes: SLCO2A1

854. MAR06222
   GSH [cytosol] + HCO3- [cytosol] + leukotriene B4 [extracellular] -> GSH [extracellular] + HCO3- [extracellular] + leukotriene B4 [cytosol]
   Genes: SLCO2A1

855. (reversible)
   GSH [extracellular] + HCO3- [extracellular] + prostaglandin B1 [cytosol] -> GSH [cytosol] + HCO3- [cytosol] + prostaglandin B1 [extracellular]
   Genes: SLCO2A1

856. MAR06223
   GSH [cytosol] + HCO3- [cytosol] + leukotriene F4 [extracellular] -> GSH [extracellular] + HCO3- [extracellular] + leukotriene F4 [cytosol]
   Genes: SLCO2A1

857. (reversible)
   GSH [extracellular] + HCO3- [extracellular] + prostaglandin B2 [cytosol] -> GSH [cytosol] + HCO3- [cytosol] + prostaglandin B2 [extracellular]
   Genes: SLCO2A1

858. MAR06224
   GSH [cytosol] + HCO3- [cytosol] + prostaglandin A1 [extracellular] -> GSH [extracellular] + HCO3- [extracellular] + prostaglandin A1 [cytosol]
   Genes: SLCO2A1

859. (reversible)
   GSH [extracellular] + HCO3- [extracellular] + prostaglandin C1 [cytosol] -> GSH [cytosol] + HCO3- [cytosol] + prostaglandin C1 [extracellular]
   Genes: SLCO2A1

860. MAR06225
   GSH [cytosol] + HCO3- [cytosol] + prostaglandin A2 [extracellular] -> GSH [extracellular] + HCO3- [extracellular] + prostaglandin A2 [cytosol]
   Genes: SLCO2A1

861. (reversible)
   GSH [extracellular] + HCO3- [extracellular] + prostaglandin C2 [cytosol] -> GSH [cytosol] + HCO3- [cytosol] + prostaglandin C2 [extracellular]
   Genes: SLCO2A1

862. MAR06226
   GSH [cytosol] + HCO3- [cytosol] + prostaglandin B1 [extracellular] -> GSH [extracellular] + HCO3- [extracellular] + prostaglandin B1 [cytosol]
   Genes: SLCO2A1

863. (reversible)
   GSH [extracellular] + HCO3- [extracellular] + prostaglandin D1 [cytosol] -> GSH [cytosol] + HCO3- [cytosol] + prostaglandin D1 [extracellular]
   Genes: SLCO2A1

864. MAR06227
   GSH [cytosol] + HCO3- [cytosol] + prostaglandin B2 [extracellular] -> GSH [extracellular] + HCO3- [extracellular] + prostaglandin B2 [cytosol]
   Genes: SLCO2A1

865. (reversible)
   GSH [extracellular] + HCO3- [extracellular] + prostaglandin D2 [cytosol] -> GSH [cytosol] + HCO3- [cytosol] + prostaglandin D2 [extracellular]
   Genes: SLCO2A1

866. MAR06228
   GSH [cytosol] + HCO3- [cytosol] + prostaglandin C1 [extracellular] -> GSH [extracellular] + HCO3- [extracellular] + prostaglandin C1 [cytosol]
   Genes: SLCO2A1

867. (reversible)
   GSH [extracellular] + HCO3- [extracellular] + prostaglandin D3 [cytosol] -> GSH [cytosol] + HCO3- [cytosol] + prostaglandin D3 [extracellular]
   Genes: SLCO2A1

868. MAR06229
   GSH [cytosol] + HCO3- [cytosol] + prostaglandin C2 [extracellular] -> GSH [extracellular] + HCO3- [extracellular] + prostaglandin C2 [cytosol]
   Genes: SLCO2A1

869. (reversible)
   GSH [extracellular] + HCO3- [extracellular] + prostaglandin E1 [cytosol] -> GSH [cytosol] + HCO3- [cytosol] + prostaglandin E1 [extracellular]
   Genes: SLCO2A1

870. MAR06230
   GSH [cytosol] + HCO3- [cytosol] + prostaglandin D1 [extracellular] -> GSH [extracellular] + HCO3- [extracellular] + prostaglandin D1 [cytosol]
   Genes: SLCO2A1

871. (reversible)
   GSH [extracellular] + HCO3- [extracellular] + prostaglandin E3 [cytosol] -> GSH [cytosol] + HCO3- [cytosol] + prostaglandin E3 [extracellular]
   Genes: SLCO2A1

872. MAR06231
   GSH [cytosol] + HCO3- [cytosol] + prostaglandin D2 [extracellular] -> GSH [extracellular] + HCO3- [extracellular] + prostaglandin D2 [cytosol]
   Genes: SLCO2A1

873. (reversible)
   GSH [extracellular] + HCO3- [extracellular] + prostaglandin F1alpha [cytosol] -> GSH [cytosol] + HCO3- [cytosol] + prostaglandin F1alpha [extracellular]
   Genes: SLCO2A1

874. MAR06232
   GSH [cytosol] + HCO3- [cytosol] + prostaglandin D3 [extracellular] -> GSH [extracellular] + HCO3- [extracellular] + prostaglandin D3 [cytosol]
   Genes: SLCO2A1

875. (reversible)
   GSH [extracellular] + HCO3- [extracellular] + prostaglandin F2alpha [cytosol] -> GSH [cytosol] + HCO3- [cytosol] + prostaglandin F2alpha [extracellular]
   Genes: SLCO2A1

876. MAR06233
   GSH [cytosol] + HCO3- [cytosol] + prostaglandin E1 [extracellular] -> GSH [extracellular] + HCO3- [extracellular] + prostaglandin E1 [cytosol]
   Genes: SLCO2A1

877. (reversible)
   GSH [extracellular] + HCO3- [extracellular] + prostaglandin F2beta [cytosol] -> GSH [cytosol] + HCO3- [cytosol] + prostaglandin F2beta [extracellular]
   Genes: SLCO2A1

878. MAR06234
   GSH [cytosol] + HCO3- [cytosol] + prostaglandin E3 [extracellular] -> GSH [extracellular] + HCO3- [extracellular] + prostaglandin E3 [cytosol]
   Genes: SLCO2A1

879. (reversible)
   GSH [extracellular] + HCO3- [extracellular] + prostaglandin G2 [cytosol] -> GSH [cytosol] + HCO3- [cytosol] + prostaglandin G2 [extracellular]
   Genes: SLCO2A1

880. MAR06235
   GSH [cytosol] + HCO3- [cytosol] + prostaglandin F1alpha [extracellular] -> GSH [extracellular] + HCO3- [extracellular] + prostaglandin F1alpha [cytosol]
   Genes: SLCO2A1

881. (reversible)
   GSH [extracellular] + HCO3- [extracellular] + prostaglandin H2 [cytosol] -> GSH [cytosol] + HCO3- [cytosol] + prostaglandin H2 [extracellular]
   Genes: SLCO2A1

882. MAR06236
   GSH [cytosol] + HCO3- [cytosol] + prostaglandin F2alpha [extracellular] -> GSH [extracellular] + HCO3- [extracellular] + prostaglandin F2alpha [cytosol]
   Genes: SLCO2A1

883. (reversible)
   GSH [extracellular] + HCO3- [extracellular] + prostaglandin I2 [cytosol] -> GSH [cytosol] + HCO3- [cytosol] + prostaglandin I2 [extracellular]
   Genes: SLCO2A1

884. MAR06237
   GSH [cytosol] + HCO3- [cytosol] + prostaglandin F2beta [extracellular] -> GSH [extracellular] + HCO3- [extracellular] + prostaglandin F2beta [cytosol]
   Genes: SLCO2A1

885. (reversible)
   HCO3- [extracellular] + LTD4 [cytosol] + S-glutathionyl-2-4-dinitrobenzene [extracellular] -> HCO3- [cytosol] + LTD4 [extracellular] + S-glutathionyl-2-4-dinitrobenzene [cytosol]
   Genes: SLCO1B1

886. MAR06101
   HCO3- [cytosol] + prostaglandin E2 [extracellular] -> HCO3- [extracellular] + prostaglandin E2 [cytosol]
   Genes: SLCO1A2 or SLCO4A1 or SLCO2A1 or SLCO3A1

887. (reversible)
   HCO3- [extracellular] + LTD4 [cytosol] + S-glutathionyl-ethacrynic acid [extracellular] -> HCO3- [cytosol] + LTD4 [extracellular] + S-glutathionyl-ethacrynic acid [cytosol]
   Genes: SLCO1B1

888. MAR06109
   bilirubin [extracellular] + HCO3- [cytosol] + S-glutathionyl-2-4-dinitrobenzene [cytosol] -> bilirubin [cytosol] + HCO3- [extracellular] + S-glutathionyl-2-4-dinitrobenzene [extracellular]
   Genes: SLCO1A2 and SLCO1B3

889. (reversible)
   glutathionyl-leukotriene C4 [extracellular] + HCO3- [extracellular] + thromboxane B2 [cytosol] -> glutathionyl-leukotriene C4 [cytosol] + HCO3- [cytosol] + thromboxane B2 [extracellular]
   Genes: SLCO1B1

890. MAR06120
   glutathionyl-leukotriene C4 [cytosol] + HCO3- [cytosol] + prostaglandin E2 [extracellular] -> glutathionyl-leukotriene C4 [extracellular] + HCO3- [extracellular] + prostaglandin E2 [cytosol]
   Genes: SLCO1A2 and SLCO1B3

891. (reversible)
   glutathionyl-leukotriene C4 [extracellular] + HCO3- [extracellular] + leukotriene A4 [cytosol] -> glutathionyl-leukotriene C4 [cytosol] + HCO3- [cytosol] + leukotriene A4 [extracellular]
   Genes: SLCO1B1

892. MAR06126
   glutathionyl-leukotriene C4 [cytosol] + HCO3- [cytosol] + leukotriene C4 [extracellular] -> glutathionyl-leukotriene C4 [extracellular] + HCO3- [extracellular] + leukotriene C4 [cytosol]
   Genes: SLCO1B1

893. (reversible)
   glutathionyl-leukotriene C4 [extracellular] + HCO3- [extracellular] + leukotriene B4 [cytosol] -> glutathionyl-leukotriene C4 [cytosol] + HCO3- [cytosol] + leukotriene B4 [extracellular]
   Genes: SLCO1B1

894. MAR06139
   glutathionyl-leukotriene C4 [cytosol] + HCO3- [cytosol] + LTD4 [extracellular] -> glutathionyl-leukotriene C4 [extracellular] + HCO3- [extracellular] + LTD4 [cytosol]
   Genes: SLCO1B1

895. (reversible)
   glutathionyl-leukotriene C4 [extracellular] + HCO3- [extracellular] + leukotriene E4 [cytosol] -> glutathionyl-leukotriene C4 [cytosol] + HCO3- [cytosol] + leukotriene E4 [extracellular]
   Genes: SLCO1B1

896. MAR06145
   glutathionyl-leukotriene C4 [cytosol] + HCO3- [cytosol] + thromboxane B2 [extracellular] -> glutathionyl-leukotriene C4 [extracellular] + HCO3- [extracellular] + thromboxane B2 [cytosol]
   Genes: SLCO1B1

897. (reversible)
   glutathionyl-leukotriene C4 [extracellular] + HCO3- [extracellular] + leukotriene F4 [cytosol] -> glutathionyl-leukotriene C4 [cytosol] + HCO3- [cytosol] + leukotriene F4 [extracellular]
   Genes: SLCO1B1

898. MAR06148
   glutathionyl-leukotriene C4 [cytosol] + HCO3- [cytosol] + leukotriene A4 [extracellular] -> glutathionyl-leukotriene C4 [extracellular] + HCO3- [extracellular] + leukotriene A4 [cytosol]
   Genes: SLCO1B1

899. (reversible)
   glutathionyl-leukotriene C4 [extracellular] + HCO3- [extracellular] + prostaglandin A1 [cytosol] -> glutathionyl-leukotriene C4 [cytosol] + HCO3- [cytosol] + prostaglandin A1 [extracellular]
   Genes: SLCO1B1

900. MAR06151
   glutathionyl-leukotriene C4 [cytosol] + HCO3- [cytosol] + leukotriene B4 [extracellular] -> glutathionyl-leukotriene C4 [extracellular] + HCO3- [extracellular] + leukotriene B4 [cytosol]
   Genes: SLCO1B1

901. (reversible)
   glutathionyl-leukotriene C4 [extracellular] + HCO3- [extracellular] + prostaglandin A2 [cytosol] -> glutathionyl-leukotriene C4 [cytosol] + HCO3- [cytosol] + prostaglandin A2 [extracellular]
   Genes: SLCO1B1

902. MAR06154
   glutathionyl-leukotriene C4 [cytosol] + HCO3- [cytosol] + leukotriene E4 [extracellular] -> glutathionyl-leukotriene C4 [extracellular] + HCO3- [extracellular] + leukotriene E4 [cytosol]
   Genes: SLCO1B1

903. (reversible)
   glutathionyl-leukotriene C4 [extracellular] + HCO3- [extracellular] + prostaglandin B1 [cytosol] -> glutathionyl-leukotriene C4 [cytosol] + HCO3- [cytosol] + prostaglandin B1 [extracellular]
   Genes: SLCO1B1

904. MAR06157
   glutathionyl-leukotriene C4 [cytosol] + HCO3- [cytosol] + leukotriene F4 [extracellular] -> glutathionyl-leukotriene C4 [extracellular] + HCO3- [extracellular] + leukotriene F4 [cytosol]
   Genes: SLCO1B1

905. (reversible)
   glutathionyl-leukotriene C4 [extracellular] + HCO3- [extracellular] + prostaglandin B2 [cytosol] -> glutathionyl-leukotriene C4 [cytosol] + HCO3- [cytosol] + prostaglandin B2 [extracellular]
   Genes: SLCO1B1

906. MAR06163
   glutathionyl-leukotriene C4 [cytosol] + HCO3- [cytosol] + prostaglandin A1 [extracellular] -> glutathionyl-leukotriene C4 [extracellular] + HCO3- [extracellular] + prostaglandin A1 [cytosol]
   Genes: SLCO1B1

907. (reversible)
   glutathionyl-leukotriene C4 [extracellular] + HCO3- [extracellular] + prostaglandin C1 [cytosol] -> glutathionyl-leukotriene C4 [cytosol] + HCO3- [cytosol] + prostaglandin C1 [extracellular]
   Genes: SLCO1B1

908. MAR06166
   glutathionyl-leukotriene C4 [cytosol] + HCO3- [cytosol] + prostaglandin A2 [extracellular] -> glutathionyl-leukotriene C4 [extracellular] + HCO3- [extracellular] + prostaglandin A2 [cytosol]
   Genes: SLCO1B1

909. (reversible)
   glutathionyl-leukotriene C4 [extracellular] + HCO3- [extracellular] + prostaglandin C2 [cytosol] -> glutathionyl-leukotriene C4 [cytosol] + HCO3- [cytosol] + prostaglandin C2 [extracellular]
   Genes: SLCO1B1

910. MAR06169
   glutathionyl-leukotriene C4 [cytosol] + HCO3- [cytosol] + prostaglandin B1 [extracellular] -> glutathionyl-leukotriene C4 [extracellular] + HCO3- [extracellular] + prostaglandin B1 [cytosol]
   Genes: SLCO1B1

911. (reversible)
   glutathionyl-leukotriene C4 [extracellular] + HCO3- [extracellular] + prostaglandin D1 [cytosol] -> glutathionyl-leukotriene C4 [cytosol] + HCO3- [cytosol] + prostaglandin D1 [extracellular]
   Genes: SLCO1B1

912. MAR06172
   glutathionyl-leukotriene C4 [cytosol] + HCO3- [cytosol] + prostaglandin B2 [extracellular] -> glutathionyl-leukotriene C4 [extracellular] + HCO3- [extracellular] + prostaglandin B2 [cytosol]
   Genes: SLCO1B1

913. (reversible)
   glutathionyl-leukotriene C4 [extracellular] + HCO3- [extracellular] + prostaglandin D2 [cytosol] -> glutathionyl-leukotriene C4 [cytosol] + HCO3- [cytosol] + prostaglandin D2 [extracellular]
   Genes: SLCO1B1

914. MAR06175
   glutathionyl-leukotriene C4 [cytosol] + HCO3- [cytosol] + prostaglandin C1 [extracellular] -> glutathionyl-leukotriene C4 [extracellular] + HCO3- [extracellular] + prostaglandin C1 [cytosol]
   Genes: SLCO1B1

915. (reversible)
   glutathionyl-leukotriene C4 [extracellular] + HCO3- [extracellular] + prostaglandin D3 [cytosol] -> glutathionyl-leukotriene C4 [cytosol] + HCO3- [cytosol] + prostaglandin D3 [extracellular]
   Genes: SLCO1B1

916. MAR06178
   glutathionyl-leukotriene C4 [cytosol] + HCO3- [cytosol] + prostaglandin C2 [extracellular] -> glutathionyl-leukotriene C4 [extracellular] + HCO3- [extracellular] + prostaglandin C2 [cytosol]
   Genes: SLCO1B1

917. (reversible)
   glutathionyl-leukotriene C4 [extracellular] + HCO3- [extracellular] + prostaglandin E1 [cytosol] -> glutathionyl-leukotriene C4 [cytosol] + HCO3- [cytosol] + prostaglandin E1 [extracellular]
   Genes: SLCO1B1

918. MAR06181
   glutathionyl-leukotriene C4 [cytosol] + HCO3- [cytosol] + prostaglandin D1 [extracellular] -> glutathionyl-leukotriene C4 [extracellular] + HCO3- [extracellular] + prostaglandin D1 [cytosol]
   Genes: SLCO1B1

919. (reversible)
   glutathionyl-leukotriene C4 [extracellular] + HCO3- [extracellular] + prostaglandin E3 [cytosol] -> glutathionyl-leukotriene C4 [cytosol] + HCO3- [cytosol] + prostaglandin E3 [extracellular]
   Genes: SLCO1B1

920. MAR06184
   glutathionyl-leukotriene C4 [cytosol] + HCO3- [cytosol] + prostaglandin D2 [extracellular] -> glutathionyl-leukotriene C4 [extracellular] + HCO3- [extracellular] + prostaglandin D2 [cytosol]
   Genes: SLCO1B1

921. (reversible)
   glutathionyl-leukotriene C4 [extracellular] + HCO3- [extracellular] + prostaglandin F1alpha [cytosol] -> glutathionyl-leukotriene C4 [cytosol] + HCO3- [cytosol] + prostaglandin F1alpha [extracellular]
   Genes: SLCO1B1

922. MAR06187
   glutathionyl-leukotriene C4 [cytosol] + HCO3- [cytosol] + prostaglandin D3 [extracellular] -> glutathionyl-leukotriene C4 [extracellular] + HCO3- [extracellular] + prostaglandin D3 [cytosol]
   Genes: SLCO1B1

923. (reversible)
   glutathionyl-leukotriene C4 [extracellular] + HCO3- [extracellular] + prostaglandin F2alpha [cytosol] -> glutathionyl-leukotriene C4 [cytosol] + HCO3- [cytosol] + prostaglandin F2alpha [extracellular]
   Genes: SLCO1B1

924. MAR06190
   glutathionyl-leukotriene C4 [cytosol] + HCO3- [cytosol] + prostaglandin E1 [extracellular] -> glutathionyl-leukotriene C4 [extracellular] + HCO3- [extracellular] + prostaglandin E1 [cytosol]
   Genes: SLCO1B1

925. (reversible)
   glutathionyl-leukotriene C4 [extracellular] + HCO3- [extracellular] + prostaglandin F2beta [cytosol] -> glutathionyl-leukotriene C4 [cytosol] + HCO3- [cytosol] + prostaglandin F2beta [extracellular]
   Genes: SLCO1B1

926. MAR06193
   glutathionyl-leukotriene C4 [cytosol] + HCO3- [cytosol] + prostaglandin E3 [extracellular] -> glutathionyl-leukotriene C4 [extracellular] + HCO3- [extracellular] + prostaglandin E3 [cytosol]
   Genes: SLCO1B1

927. (reversible)
   glutathionyl-leukotriene C4 [extracellular] + HCO3- [extracellular] + prostaglandin G2 [cytosol] -> glutathionyl-leukotriene C4 [cytosol] + HCO3- [cytosol] + prostaglandin G2 [extracellular]
   Genes: SLCO1B1

928. MAR06196
   glutathionyl-leukotriene C4 [cytosol] + HCO3- [cytosol] + prostaglandin F1alpha [extracellular] -> glutathionyl-leukotriene C4 [extracellular] + HCO3- [extracellular] + prostaglandin F1alpha [cytosol]
   Genes: SLCO1B1

929. (reversible)
   glutathionyl-leukotriene C4 [extracellular] + HCO3- [extracellular] + prostaglandin H2 [cytosol] -> glutathionyl-leukotriene C4 [cytosol] + HCO3- [cytosol] + prostaglandin H2 [extracellular]
   Genes: SLCO1B1

930. MAR06199
   glutathionyl-leukotriene C4 [cytosol] + HCO3- [cytosol] + prostaglandin F2alpha [extracellular] -> glutathionyl-leukotriene C4 [extracellular] + HCO3- [extracellular] + prostaglandin F2alpha [cytosol]
   Genes: SLCO1B1

931. (reversible)
   glutathionyl-leukotriene C4 [extracellular] + HCO3- [extracellular] + prostaglandin I2 [cytosol] -> glutathionyl-leukotriene C4 [cytosol] + HCO3- [cytosol] + prostaglandin I2 [extracellular]
   Genes: SLCO1B1

932. MAR06202
   glutathionyl-leukotriene C4 [cytosol] + HCO3- [cytosol] + prostaglandin F2beta [extracellular] -> glutathionyl-leukotriene C4 [extracellular] + HCO3- [extracellular] + prostaglandin F2beta [cytosol]
   Genes: SLCO1B1

Subsystem: Transport